A KEGG organism pathway
Organism: Streptomyces sp. JL2001 (Prokaryotes > Bacteria > Actinomycetota > Streptomyces)
Derived from the reference map by orthology, which does not show that the pathway is active here.
Only part of this genome's gene assignments is listed here.

[Reactions]
- GTP => Formamidopyrimidine nucleoside triphosphate. GTP + H2O <=> Formamidopyrimidine nucleoside triphosphate (R00428, EC 3.5.4.16). Catalysed by GTP cyclohydrolase IA: folE (ACE1OA_19140).
- Formamidopyrimidine nucleoside triphosphate => 2,5-Diaminopyrimidine nucleoside triphosphate. Formamidopyrimidine nucleoside triphosphate + H2O <=> 2,5-Diaminopyrimidine nucleoside triphosphate + Formate (R05046, EC 3.5.4.16). Catalysed by GTP cyclohydrolase IA: folE.
- 2,5-Diaminopyrimidine nucleoside triphosphate <=> 2,5-Diamino-6-(5'-triphosphoryl-3',4'-trihydroxy-2'-oxopentyl)-amino-4-oxopyrimidine (R05048, EC 3.5.4.16). Catalysed by GTP cyclohydrolase IA: folE.
- 2,5-Diamino-6-(5'-triphosphoryl-3',4'-trihydroxy-2'-oxopentyl)-amino-4-oxopyrimidine => 7,8-Dihydroneopterin 3'-triphosphate. 7,8-Dihydroneopterin 3'-triphosphate + H2O <=> 2,5-Diamino-6-(5'-triphosphoryl-3',4'-trihydroxy-2'-oxopentyl)-amino-4-oxopyrimidine (R04639, EC 3.5.4.16). Catalysed by GTP cyclohydrolase IA: folE.
- 7,8-Dihydroneopterin => 6-(Hydroxymethyl)-7,8-dihydropterin. 7,8-Dihydroneopterin <=> Glycolaldehyde + 6-(Hydroxymethyl)-7,8-dihydropterin (R03504, EC 4.1.2.25). Catalysed by 7,8-dihydroneopterin aldolase/epimerase/oxygenase: folB (ACE1OA_19160).
- 6-(Hydroxymethyl)-7,8-dihydropterin => 6-Hydroxymethyl-7,8-dihydropterin diphosphate. ATP + 6-(Hydroxymethyl)-7,8-dihydropterin <=> AMP + 6-Hydroxymethyl-7,8-dihydropterin diphosphate (R03503, EC 2.7.6.3). Catalysed by 2-amino-4-hydroxy-6-hydroxymethyldihydropteridine diphosphokinase: folK (ACE1OA_19155).
- 6-(Hydroxymethyl)-7,8-dihydropterin => Dihydropteroate. 6-(Hydroxymethyl)-7,8-dihydropterin + 4-Aminobenzoate <=> Dihydropteroate + H2O (R03066, EC 2.5.1.15). Catalysed by dihydropteroate synthase: folP (ACE1OA_19170).
- 6-Hydroxymethyl-7,8-dihydropterin diphosphate => Dihydropteroate. 6-Hydroxymethyl-7,8-dihydropterin diphosphate + 4-Aminobenzoate <=> Diphosphate + Dihydropteroate (R03067, EC 2.5.1.15). Catalysed by dihydropteroate synthase: folP.
- GTP => (8S)-3',8-Cyclo-7,8-dihydroguanosine 5'-triphosphate. GTP + S-Adenosyl-L-methionine + Reduced acceptor <=> (8S)-3',8-Cyclo-7,8-dihydroguanosine 5'-triphosphate + 5'-Deoxyadenosine + L-Methionine + Acceptor (R09394, EC 4.1.99.22). Catalysed by GTP 3',8-cyclase: moaA (ACE1OA_27025).
- (8S)-3',8-Cyclo-7,8-dihydroguanosine 5'-triphosphate => Precursor Z. (8S)-3',8-Cyclo-7,8-dihydroguanosine 5'-triphosphate + H2O <=> Precursor Z + Diphosphate (R11372, EC 4.6.1.17). Catalysed by cyclic pyranopterin monophosphate synthase: moaC (ACE1OA_20285).
- 7,8-Dihydroneopterin => 7,8-Dihydroxanthopterin. 7,8-Dihydroneopterin + Oxygen <=> 7,8-Dihydroxanthopterin + Formate + Glycolaldehyde (R11037, EC 1.13.11.81). Catalysed by 7,8-dihydroneopterin aldolase/epimerase/oxygenase: folB.
- 7,8-Dihydroneopterin <=> 7,8-Dihydromonapterin (R11073, EC 5.1.99.8). Catalysed by 7,8-dihydroneopterin aldolase/epimerase/oxygenase: folB.

This pathway is Folate biosynthesis - Streptomyces sp. JL2001.
KEGG pathway stjl00790
Class: Metabolism > Metabolism of cofactors and vitamins
